filtered-Reactions.tbl (DriesClose/Validation-PaRMMoSaHN), a genome-scale metabolic model of an organism or community that the file does not name: subsystems with one or two reactions (part 4 of 4)

L-ascorbate degradation II (bacterial, aerobic)
- L-ribulose-5-phosphate <-> D-Xylulose5-phosphate in the cytosol. L-ribulose-5-phosphate 4-epimerase (EC 5.1.3.4), encoded by EABAIN_07745.

pyoverdine I biosynthesis
- L-Glutamate + L-Aspartate4-semialdehyde <-> 2-Oxoglutarate + L-2,4-Diaminobutyrate in the cytosol. L-2,4-diaminobutyrate:2-oxoglutarate 4-aminotransferase (EC 2.6.1.76), encoded by EABAIN_04320.

rhizobactin 1021 biosynthesis
- L-Glutamate + L-Aspartate4-semialdehyde <-> 2-Oxoglutarate + L-2,4-Diaminobutyrate in the cytosol. L-2,4-diaminobutyrate:2-oxoglutarate 4-aminotransferase (EC 2.6.1.76), encoded by EABAIN_04320.

ectoine degradation
- L-Glutamate + L-Aspartate4-semialdehyde <-> 2-Oxoglutarate + L-2,4-Diaminobutyrate in the cytosol. L-2,4-diaminobutyrate:2-oxoglutarate 4-aminotransferase (EC 2.6.1.76), encoded by EABAIN_04320.

baumannoferrin biosynthesis
- L-Glutamate + L-Aspartate4-semialdehyde <-> 2-Oxoglutarate + L-2,4-Diaminobutyrate in the cytosol. L-2,4-diaminobutyrate:2-oxoglutarate 4-aminotransferase (EC 2.6.1.76), encoded by EABAIN_04320.

formaldehyde oxidation II (glutathione-dependent)
- NAD + S-(Hydroxymethyl)glutathione -> H+ + NADH + S-Formylglutathione in the cytosol. S-(hydroxymethyl)glutathione dehydrogenase (EC 1.1.1.284), encoded by EABAIN_07975.
- NADP + S-(Hydroxymethyl)glutathione -> H+ + NADPH + S-Formylglutathione in the cytosol. S-(hydroxymethyl)glutathione:NADP+ oxidoreductase (EC 1.1.1.284), encoded by EABAIN_07975.

protein S-nitrosylation and denitrosylation
- NAD + S-(Hydroxymethyl)glutathione -> H+ + NADH + S-Formylglutathione in the cytosol. S-(hydroxymethyl)glutathione dehydrogenase (EC 1.1.1.284), encoded by EABAIN_07975.
- NADP + S-(Hydroxymethyl)glutathione -> H+ + NADPH + S-Formylglutathione in the cytosol. S-(hydroxymethyl)glutathione:NADP+ oxidoreductase (EC 1.1.1.284), encoded by EABAIN_07975.

vitamin E biosynthesis (tocopherols)
- S-Adenosyl-L-methionine + gamma-Tocopherol -> H+ + S-Adenosyl-homocysteine + Vitamin E in the cytosol. S-adenosyl-L-methionine:gamma-tocopherol 5-O-methyltransferase (EC 2.1.1.95), encoded by EABAIN_10635.
- S-Adenosyl-L-methionine + delta-Tocopherol -> H+ + S-Adenosyl-homocysteine + beta-Tocopherol in the cytosol. S-adenosyl-L-methionine:delta-tocopherol 5-O-methyltransferase (EC 2.1.1.95), encoded by EABAIN_10635.

vitamin E biosynthesis (tocotrienols)
- S-Adenosyl-L-methionine + gamma-Tocopherol -> H+ + S-Adenosyl-homocysteine + Vitamin E in the cytosol. S-adenosyl-L-methionine:gamma-tocopherol 5-O-methyltransferase (EC 2.1.1.95), encoded by EABAIN_10635.
- S-Adenosyl-L-methionine + delta-Tocopherol -> H+ + S-Adenosyl-homocysteine + beta-Tocopherol in the cytosol. S-adenosyl-L-methionine:delta-tocopherol 5-O-methyltransferase (EC 2.1.1.95), encoded by EABAIN_10635.

candicidin biosynthesis
- Acetyl-CoA + carboxybiotin -> Malonyl-CoA + BIOT in the cytosol. Acetyl-CoA carbon-dioxide ligase (EC 2.1.3.15), encoded by EABAIN_04220 and EABAIN_04225.
- Acetyl-CoA + Carboxybiotin-carboxyl-carrier protein -> Malonyl-CoA + Holo-[carboxylase] in the cytosol. Acetyl-CoA:carbon-dioxide ligase (ADP-forming) (EC 2.1.3.15), encoded by EABAIN_04220 and EABAIN_04225.

mycobactin biosynthesis
- Malonyl-CoA + ACP -> CoA + Malonyl-acyl-carrierprotein- in the cytosol. Malonyl-CoA:[acyl-carrier-protein] S-malonyltransferase (EC 2.3.1.39), encoded by EABAIN_03965 or EABAIN_04190.

fatty acid biosynthesis (plant mitochondria)
- Malonyl-CoA + ACP -> CoA + Malonyl-acyl-carrierprotein- in the cytosol. Malonyl-CoA:[acyl-carrier-protein] S-malonyltransferase (EC 2.3.1.39), encoded by EABAIN_03965 or EABAIN_04190.

mupirocin biosynthesis
- Malonyl-CoA + ACP -> CoA + Malonyl-acyl-carrierprotein- in the cytosol. Malonyl-CoA:[acyl-carrier-protein] S-malonyltransferase (EC 2.3.1.39), encoded by EABAIN_03965 or EABAIN_04190.

bryostatin biosynthesis
- Malonyl-CoA + ACP -> CoA + Malonyl-acyl-carrierprotein- in the cytosol. Malonyl-CoA:[acyl-carrier-protein] S-malonyltransferase (EC 2.3.1.39), encoded by EABAIN_03965 or EABAIN_04190.

pederin biosynthesis
- Malonyl-CoA + ACP -> CoA + Malonyl-acyl-carrierprotein- in the cytosol. Malonyl-CoA:[acyl-carrier-protein] S-malonyltransferase (EC 2.3.1.39), encoded by EABAIN_03965 or EABAIN_04190.

PWY-8438
- Malonyl-CoA + ACP -> CoA + Malonyl-acyl-carrierprotein- in the cytosol. Malonyl-CoA:[acyl-carrier-protein] S-malonyltransferase (EC 2.3.1.39), encoded by EABAIN_03965 or EABAIN_04190.

L-glutamate biosynthesis V
- 2 H+ + 2-Oxoglutarate + L-Glutamine + 2 Reducedferredoxin -> 2 L-Glutamate + 2 Oxidizedferredoxin in the cytosol. L-Glutamate:ferredoxin oxidoreductase (transaminating) (EC 1.4.7.1), encoded by EABAIN_06910.

photosynthesis light reactions
- H+ + NADP + 2 Reducedferredoxin -> NADPH + 2 Oxidizedferredoxin in the cytosol. Ferredoxin:NADP+ oxidoreductase (EC 1.18.1.2, 1.6.7.1), encoded by EABAIN_08890.

NADPH to cytochrome c oxidase via plastocyanin
- H+ + NADP + 2 Reducedferredoxin -> NADPH + 2 Oxidizedferredoxin in the cytosol. Ferredoxin:NADP+ oxidoreductase (EC 1.18.1.2, 1.6.7.1), encoded by EABAIN_08890.

PYR-ACCOA-FROX
- H+ + CO2 + Acetyl-CoA + 2 Reducedferredoxin <-> Pyruvate + CoA + 2 Oxidizedferredoxin in the cytosol. pyruvate ferredoxin oxidoreductase (EC 1.2.7.1), encoded by EABAIN_02320.

acyl carrier protein activation
- CoA + apo-ACP <-> H+ + Adenosine 3-5-bisphosphate + ACP in the cytosol. CoA:apo-[acyl-carrier-protein] pantetheinephosphotransferase (EC 2.7.8.7), encoded by EABAIN_04515.

acyl carrier protein metabolism
- CoA + apo-ACP <-> H+ + Adenosine 3-5-bisphosphate + ACP in the cytosol. CoA:apo-[acyl-carrier-protein] pantetheinephosphotransferase (EC 2.7.8.7), encoded by EABAIN_04515.

petrobactin biosynthesis
- CoA + apo-ACP <-> H+ + Adenosine 3-5-bisphosphate + ACP in the cytosol. CoA:apo-[acyl-carrier-protein] pantetheinephosphotransferase (EC 2.7.8.7), encoded by EABAIN_04515.

NADH to cytochrome bo oxidase electron transfer II
- H+ + NADH + Q -> NAD + QH2 in the cytosol. NADH:ubiquinone oxidoreductase (EC 7.1.1.2, 1.6.5.3), encoded by EABAIN_01915 or EABAIN_04430 or EABAIN_04435.

nitrate reduction VIIIb (dissimilatory)
- H+ + NADH + Q -> NAD + QH2 in the cytosol. NADH:ubiquinone oxidoreductase (EC 7.1.1.2, 1.6.5.3), encoded by EABAIN_01915 or EABAIN_04430 or EABAIN_04435.

aerobic respiration II (cytochrome c) (yeast)
- H+ + NADH + Q -> NAD + QH2 in the cytosol. NADH:ubiquinone oxidoreductase (EC 7.1.1.2, 1.6.5.3), encoded by EABAIN_01915 or EABAIN_04430 or EABAIN_04435.

menaquinol-4 biosynthesis II
- H+ + NADH + Q -> NAD + QH2 in the cytosol. NADH:ubiquinone oxidoreductase (EC 7.1.1.2, 1.6.5.3), encoded by EABAIN_01915 or EABAIN_04430 or EABAIN_04435.

starch degradation IV
- H2O + Cyclomaltodextrin <-> Maltodextrin in the cytosol. Cyclomaltodextrin dextrin-hydrolase (decyclizing) (EC 3.2.1.54, 3.2.1.12, 3.2.1.13), encoded by EABAIN_03845 or EABAIN_09070.

L-selenocysteine biosynthesis I (bacteria)
- ATP + L-Serine + tRNA(Ser) <-> PPi + 2 H+ + AMP + L-Seryl-tRNA(Ser) in the cytosol. L-Serine:tRNA(Ser) ligase (AMP-forming) (EC 6.1.1.11), encoded by EABAIN_09260.

L-selenocysteine biosynthesis II (archaea and eukaryotes)
- ATP + L-Serine + tRNA(Ser) <-> PPi + 2 H+ + AMP + L-Seryl-tRNA(Ser) in the cytosol. L-Serine:tRNA(Ser) ligase (AMP-forming) (EC 6.1.1.11), encoded by EABAIN_09260.

queuosine biosynthesis
- Base Q + tRNA guanine <-> H+ + Guanine + tRNA queuine in the cytosol. tRNA-guanine:queuine tRNA-ribosyltransferase (EC 2.4.2.29), encoded by EABAIN_00935.

queuosine biosynthesis III (queuosine salvage)
- Base Q + tRNA guanine <-> H+ + Guanine + tRNA queuine in the cytosol. tRNA-guanine:queuine tRNA-ribosyltransferase (EC 2.4.2.29), encoded by EABAIN_00935.

L-cysteine biosynthesis II (tRNA-dependent)
- H2O + N-Substituted aminoacyl-tRNA <-> H+ + tRNA + N-Substituted amino acid in the cytosol. Aminoacyl-tRNA aminoacylhydrolase (EC 3.1.1.29), encoded by EABAIN_00060.

galactolipid biosynthesis I
- UDP-galactose + MGDG <-> UDP + DGDG in the cytosol. rxn06700 (EC 2.4.1.241), encoded by EABAIN_11770.

galactolipid biosynthesis II
- UDP-galactose + MGDG <-> UDP + DGDG in the cytosol. rxn06700 (EC 2.4.1.241), encoded by EABAIN_11770.

gala-series glycosphingolipids biosynthesis
- UDP-galactose + MGDG <-> UDP + DGDG in the cytosol. rxn06700 (EC 2.4.1.241), encoded by EABAIN_11770.

alpha-diglucosyldiacylglycerol biosynthesis
- UDP-glucose + 1,2-Diacyl-3-O-(alpha-D-glucopyranosyl)-sn-glycerol <-> UDP + Glcalpha1->2Glcalpha1->3acyl2Gro in the cytosol. UDP-glucose:1,2-diacyl-3-O-(alpha-D-glucopyranosyl)-sn-glycerol (1->2) glucosyltransferase (EC 2.4.1.208), encoded by EABAIN_11765.

tetrapyrrole biosynthesis I (from glutamate)
- ATP + L-Glutamate + tRNA-Glu -> PPi + H+ + AMP + L-Glutamyl-tRNA-Glu in the cytosol. L-Glutamate:tRNA(Glu) ligase (AMP-forming) (EC 6.1.1.17), encoded by EABAIN_11390.

polymyxin resistance
- H+ + Undecaprenylphosphate + UDP-L-Ara4FN <-> UDP + Undecaprenyl phosphate alpha-L-Ara4FN in the cytosol. UDP-4-deoxy-4-formamido-L-arabinose:undecaprenyl-phosphate 4-deoxy-4-formamido-L-arabinosyltransferase (EC 2.4.2.53, 2.7.8.30), encoded by EABAIN_00515.

L-ascorbate biosynthesis I (L-galactose pathway)
- NAD + L-Galactose <-> H+ + NADH + L-Galactono-1,4-lactone in the cytosol. L-galactose:NAD+ 1-oxidoreductase (EC 1.1.1.316), encoded by EABAIN_00570.

lipoate biosynthesis and incorporation II
- ATP + Lipoate -> PPi + Lipoyl-AMP in the cytosol. ATP:lipoate adenylyltransferase (EC 6.3.1.20, 2.7.7.63), encoded by EABAIN_00245.
- Lipoyl-AMP + Apoprotein -> 2 H+ + AMP + Protein N6-(lipoyl)lysine in the cytosol. rxn07585 (EC 6.3.1.20, 2.7.7.63), encoded by EABAIN_00245.

lipoate salvage I
- ATP + Lipoate -> PPi + Lipoyl-AMP in the cytosol. ATP:lipoate adenylyltransferase (EC 6.3.1.20, 2.7.7.63), encoded by EABAIN_00245.
- Lipoyl-AMP + Apoprotein -> 2 H+ + AMP + Protein N6-(lipoyl)lysine in the cytosol. rxn07585 (EC 6.3.1.20, 2.7.7.63), encoded by EABAIN_00245.

lipoate salvage II
- ATP + Lipoate -> PPi + Lipoyl-AMP in the cytosol. ATP:lipoate adenylyltransferase (EC 6.3.1.20, 2.7.7.63), encoded by EABAIN_00245.
- Lipoyl-AMP + Apoprotein -> 2 H+ + AMP + Protein N6-(lipoyl)lysine in the cytosol. rxn07585 (EC 6.3.1.20, 2.7.7.63), encoded by EABAIN_00245.

nicotinate degradation III
- H+ + NADH + 2-Formylglutarate <-> NAD + (S)-2-(Hydroxymethyl)glutarate in the cytosol. (S)-2-hydroxymethylglutarate:NAD+ oxidoreductase (EC 1.1.1.291), encoded by EABAIN_12165.

enterobacterial common antigen biosynthesis
- UDP-N-acetylglucosamine + Undecaprenylphosphate <-> UMP + Undecaprenyl diphospho N-acetyl-glucosamine in the cytosol. UDP-N-acetyl-D-glucosamine:undecaprenyl-phosphate N-acetyl-D-glucosamine phosphotransferase (EC 2.7.8.33), encoded by EABAIN_09780.

H. pylori 26695 O-antigen biosynthesis
- UDP-N-acetylglucosamine + Undecaprenylphosphate <-> UMP + Undecaprenyl diphospho N-acetyl-glucosamine in the cytosol. UDP-N-acetyl-D-glucosamine:undecaprenyl-phosphate N-acetyl-D-glucosamine phosphotransferase (EC 2.7.8.33), encoded by EABAIN_09780.

Escherichia coli serotype O:86 O antigen biosynthesis
- UDP-N-acetylglucosamine + Undecaprenylphosphate <-> UMP + Undecaprenyl diphospho N-acetyl-glucosamine in the cytosol. UDP-N-acetyl-D-glucosamine:undecaprenyl-phosphate N-acetyl-D-glucosamine phosphotransferase (EC 2.7.8.33), encoded by EABAIN_09780.

Escherichia coli serotype O:104 O antigen biosynthesis
- UDP-N-acetylglucosamine + Undecaprenylphosphate <-> UMP + Undecaprenyl diphospho N-acetyl-glucosamine in the cytosol. UDP-N-acetyl-D-glucosamine:undecaprenyl-phosphate N-acetyl-D-glucosamine phosphotransferase (EC 2.7.8.33), encoded by EABAIN_09780.

Escherichia coli serotype O:9a O antigen biosynthesis
- UDP-N-acetylglucosamine + Undecaprenylphosphate <-> UMP + Undecaprenyl diphospho N-acetyl-glucosamine in the cytosol. UDP-N-acetyl-D-glucosamine:undecaprenyl-phosphate N-acetyl-D-glucosamine phosphotransferase (EC 2.7.8.33), encoded by EABAIN_09780.

Escherichia coli serotype O:77/Salmonella enterica serotype O:6,14 O antigen biosynthesis
- UDP-N-acetylglucosamine + Undecaprenylphosphate <-> UMP + Undecaprenyl diphospho N-acetyl-glucosamine in the cytosol. UDP-N-acetyl-D-glucosamine:undecaprenyl-phosphate N-acetyl-D-glucosamine phosphotransferase (EC 2.7.8.33), encoded by EABAIN_09780.

Salmonella enterica serotype O:18 O antigen biosynthesis
- UDP-N-acetylglucosamine + Undecaprenylphosphate <-> UMP + Undecaprenyl diphospho N-acetyl-glucosamine in the cytosol. UDP-N-acetyl-D-glucosamine:undecaprenyl-phosphate N-acetyl-D-glucosamine phosphotransferase (EC 2.7.8.33), encoded by EABAIN_09780.

Salmonella enterica serotype O:6,7 O antigen biosynthesis
- UDP-N-acetylglucosamine + Undecaprenylphosphate <-> UMP + Undecaprenyl diphospho N-acetyl-glucosamine in the cytosol. UDP-N-acetyl-D-glucosamine:undecaprenyl-phosphate N-acetyl-D-glucosamine phosphotransferase (EC 2.7.8.33), encoded by EABAIN_09780.

Escherichia coli serotype O:15 O antigen biosynthesis
- UDP-N-acetylglucosamine + Undecaprenylphosphate <-> UMP + Undecaprenyl diphospho N-acetyl-glucosamine in the cytosol. UDP-N-acetyl-D-glucosamine:undecaprenyl-phosphate N-acetyl-D-glucosamine phosphotransferase (EC 2.7.8.33), encoded by EABAIN_09780.

Escherichia coli serotype O:7 O antigen biosynthesis
- UDP-N-acetylglucosamine + Undecaprenylphosphate <-> UMP + Undecaprenyl diphospho N-acetyl-glucosamine in the cytosol. UDP-N-acetyl-D-glucosamine:undecaprenyl-phosphate N-acetyl-D-glucosamine phosphotransferase (EC 2.7.8.33), encoded by EABAIN_09780.

Escherichia coli serotype O:8 O antigen biosynthesis
- UDP-N-acetylglucosamine + Undecaprenylphosphate <-> UMP + Undecaprenyl diphospho N-acetyl-glucosamine in the cytosol. UDP-N-acetyl-D-glucosamine:undecaprenyl-phosphate N-acetyl-D-glucosamine phosphotransferase (EC 2.7.8.33), encoded by EABAIN_09780.

Escherichia coli serotype O:55/Salmonella enterica serotype O:50 O antigen biosynthesis
- UDP-N-acetylglucosamine + Undecaprenylphosphate <-> UMP + Undecaprenyl diphospho N-acetyl-glucosamine in the cytosol. UDP-N-acetyl-D-glucosamine:undecaprenyl-phosphate N-acetyl-D-glucosamine phosphotransferase (EC 2.7.8.33), encoded by EABAIN_09780.

Escherichia coli serotype O:56 O antigen biosynthesis
- UDP-N-acetylglucosamine + Undecaprenylphosphate <-> UMP + Undecaprenyl diphospho N-acetyl-glucosamine in the cytosol. UDP-N-acetyl-D-glucosamine:undecaprenyl-phosphate N-acetyl-D-glucosamine phosphotransferase (EC 2.7.8.33), encoded by EABAIN_09780.

Escherichia coli serotype O:107 O antigen biosynthesis
- UDP-N-acetylglucosamine + Undecaprenylphosphate <-> UMP + Undecaprenyl diphospho N-acetyl-glucosamine in the cytosol. UDP-N-acetyl-D-glucosamine:undecaprenyl-phosphate N-acetyl-D-glucosamine phosphotransferase (EC 2.7.8.33), encoded by EABAIN_09780.

Escherichia coli serotype O:117 O antigen biosynthesis
- UDP-N-acetylglucosamine + Undecaprenylphosphate <-> UMP + Undecaprenyl diphospho N-acetyl-glucosamine in the cytosol. UDP-N-acetyl-D-glucosamine:undecaprenyl-phosphate N-acetyl-D-glucosamine phosphotransferase (EC 2.7.8.33), encoded by EABAIN_09780.

Escherichia coli serotype O:111/Salmonella enterica serotype O:35 O antigen biosynthesis
- UDP-N-acetylglucosamine + Undecaprenylphosphate <-> UMP + Undecaprenyl diphospho N-acetyl-glucosamine in the cytosol. UDP-N-acetyl-D-glucosamine:undecaprenyl-phosphate N-acetyl-D-glucosamine phosphotransferase (EC 2.7.8.33), encoded by EABAIN_09780.

Escherichia coli serotype O:128 O antigen biosynthesis
- UDP-N-acetylglucosamine + Undecaprenylphosphate <-> UMP + Undecaprenyl diphospho N-acetyl-glucosamine in the cytosol. UDP-N-acetyl-D-glucosamine:undecaprenyl-phosphate N-acetyl-D-glucosamine phosphotransferase (EC 2.7.8.33), encoded by EABAIN_09780.

Escherichia coli serotype O:157/Salmonella enterica serotype O:30 O antigen biosynthesis
- UDP-N-acetylglucosamine + Undecaprenylphosphate <-> UMP + Undecaprenyl diphospho N-acetyl-glucosamine in the cytosol. UDP-N-acetyl-D-glucosamine:undecaprenyl-phosphate N-acetyl-D-glucosamine phosphotransferase (EC 2.7.8.33), encoded by EABAIN_09780.

Escherichia coli serotype O:152 O antigen biosynthesis
- UDP-N-acetylglucosamine + Undecaprenylphosphate <-> UMP + Undecaprenyl diphospho N-acetyl-glucosamine in the cytosol. UDP-N-acetyl-D-glucosamine:undecaprenyl-phosphate N-acetyl-D-glucosamine phosphotransferase (EC 2.7.8.33), encoded by EABAIN_09780.

Salmonella enterica serotype O:13 O antigen biosynthesis
- UDP-N-acetylglucosamine + Undecaprenylphosphate <-> UMP + Undecaprenyl diphospho N-acetyl-glucosamine in the cytosol. UDP-N-acetyl-D-glucosamine:undecaprenyl-phosphate N-acetyl-D-glucosamine phosphotransferase (EC 2.7.8.33), encoded by EABAIN_09780.

Escherichia coli serotype O:127 O antigen biosynthesis
- UDP-N-acetylglucosamine + Undecaprenylphosphate <-> UMP + Undecaprenyl diphospho N-acetyl-glucosamine in the cytosol. UDP-N-acetyl-D-glucosamine:undecaprenyl-phosphate N-acetyl-D-glucosamine phosphotransferase (EC 2.7.8.33), encoded by EABAIN_09780.

Shigella boydii serotype 6 O antigen biosynthesis
- UDP-N-acetylglucosamine + Undecaprenylphosphate <-> UMP + Undecaprenyl diphospho N-acetyl-glucosamine in the cytosol. UDP-N-acetyl-D-glucosamine:undecaprenyl-phosphate N-acetyl-D-glucosamine phosphotransferase (EC 2.7.8.33), encoded by EABAIN_09780.

Escherichia coli serotype O:169 O antigen biosynthesis
- UDP-N-acetylglucosamine + Undecaprenylphosphate <-> UMP + Undecaprenyl diphospho N-acetyl-glucosamine in the cytosol. UDP-N-acetyl-D-glucosamine:undecaprenyl-phosphate N-acetyl-D-glucosamine phosphotransferase (EC 2.7.8.33), encoded by EABAIN_09780.

Escherichia coli serotype O:183/Shigella boydii serotype O:10 O antigen biosynthesis
- UDP-N-acetylglucosamine + Undecaprenylphosphate <-> UMP + Undecaprenyl diphospho N-acetyl-glucosamine in the cytosol. UDP-N-acetyl-D-glucosamine:undecaprenyl-phosphate N-acetyl-D-glucosamine phosphotransferase (EC 2.7.8.33), encoded by EABAIN_09780.

Escherichia coli serotype O:21/Salmonella enterica serotype O:38 O antigen biosynthesis
- UDP-N-acetylglucosamine + Undecaprenylphosphate <-> UMP + Undecaprenyl diphospho N-acetyl-glucosamine in the cytosol. UDP-N-acetyl-D-glucosamine:undecaprenyl-phosphate N-acetyl-D-glucosamine phosphotransferase (EC 2.7.8.33), encoded by EABAIN_09780.

Salmonella enterica serotype O:39 O antigen biosynthesis
- UDP-N-acetylglucosamine + Undecaprenylphosphate <-> UMP + Undecaprenyl diphospho N-acetyl-glucosamine in the cytosol. UDP-N-acetyl-D-glucosamine:undecaprenyl-phosphate N-acetyl-D-glucosamine phosphotransferase (EC 2.7.8.33), encoded by EABAIN_09780.

Escherichia coli serotype O:71/Salmonella enterica serotype O:28ac O antigen biosynthesis
- UDP-N-acetylglucosamine + Undecaprenylphosphate <-> UMP + Undecaprenyl diphospho N-acetyl-glucosamine in the cytosol. UDP-N-acetyl-D-glucosamine:undecaprenyl-phosphate N-acetyl-D-glucosamine phosphotransferase (EC 2.7.8.33), encoded by EABAIN_09780.

Escherichia coli serotype O:51/Salmonella enterica serotype O:57 O antigen biosynthesis
- UDP-N-acetylglucosamine + Undecaprenylphosphate <-> UMP + Undecaprenyl diphospho N-acetyl-glucosamine in the cytosol. UDP-N-acetyl-D-glucosamine:undecaprenyl-phosphate N-acetyl-D-glucosamine phosphotransferase (EC 2.7.8.33), encoded by EABAIN_09780.

Escherichia coli serotype O:177 O antigen biosynthesis
- UDP-N-acetylglucosamine + Undecaprenylphosphate <-> UMP + Undecaprenyl diphospho N-acetyl-glucosamine in the cytosol. UDP-N-acetyl-D-glucosamine:undecaprenyl-phosphate N-acetyl-D-glucosamine phosphotransferase (EC 2.7.8.33), encoded by EABAIN_09780.

Escherichia coli serotype O:9 O antigen biosynthesis
- UDP-N-acetylglucosamine + Undecaprenylphosphate <-> UMP + Undecaprenyl diphospho N-acetyl-glucosamine in the cytosol. UDP-N-acetyl-D-glucosamine:undecaprenyl-phosphate N-acetyl-D-glucosamine phosphotransferase (EC 2.7.8.33), encoded by EABAIN_09780.

Escherichia coli serotype O:2 O antigen biosynthesis
- UDP-N-acetylglucosamine + Undecaprenylphosphate <-> UMP + Undecaprenyl diphospho N-acetyl-glucosamine in the cytosol. UDP-N-acetyl-D-glucosamine:undecaprenyl-phosphate N-acetyl-D-glucosamine phosphotransferase (EC 2.7.8.33), encoded by EABAIN_09780.

Escherichia coli serotype O:50 O antigen biosynthesis
- UDP-N-acetylglucosamine + Undecaprenylphosphate <-> UMP + Undecaprenyl diphospho N-acetyl-glucosamine in the cytosol. UDP-N-acetyl-D-glucosamine:undecaprenyl-phosphate N-acetyl-D-glucosamine phosphotransferase (EC 2.7.8.33), encoded by EABAIN_09780.

Escherichia coli serotype O:149/Shigella boydii serotype O1 O antigen biosynthesis
- UDP-N-acetylglucosamine + Undecaprenylphosphate <-> UMP + Undecaprenyl diphospho N-acetyl-glucosamine in the cytosol. UDP-N-acetyl-D-glucosamine:undecaprenyl-phosphate N-acetyl-D-glucosamine phosphotransferase (EC 2.7.8.33), encoded by EABAIN_09780.

Escherichia coli serotype O:52 O antigen biosynthesis
- UDP-N-acetylglucosamine + Undecaprenylphosphate <-> UMP + Undecaprenyl diphospho N-acetyl-glucosamine in the cytosol. UDP-N-acetyl-D-glucosamine:undecaprenyl-phosphate N-acetyl-D-glucosamine phosphotransferase (EC 2.7.8.33), encoded by EABAIN_09780.

Escherichia coli serotype O:49 O antigen biosynthesis
- UDP-N-acetylglucosamine + Undecaprenylphosphate <-> UMP + Undecaprenyl diphospho N-acetyl-glucosamine in the cytosol. UDP-N-acetyl-D-glucosamine:undecaprenyl-phosphate N-acetyl-D-glucosamine phosphotransferase (EC 2.7.8.33), encoded by EABAIN_09780.

succinate to cytochrome bd oxidase electron transfer
- 2 H+ [cytosol] + 0.5 O2 [cytosol] + Ubiquinol-8 [cytosol] -> H2O [cytosol] + 2 H+ [extracellular space] + Ubiquinone-8 [cytosol]. cytochrome oxidase bd (ubiquinol-8: 2 protons) (periplasm) (EC 7.1.1.7, 1.10.3.14), encoded by EABAIN_03855 and EABAIN_03860.
- 4 H+ [cytosol] + O2 [cytosol] + 2 Ubiquinol-8 [cytosol] -> 2 H2O [cytosol] + 4 H+ [extracellular space] + 2 Ubiquinone-8 [cytosol]. ubiquinol oxidase (EC 7.1.1.7, 1.10.3.14), encoded by EABAIN_03855 and EABAIN_03860.

glycogen biosynthesis II (from UDP-D-Glucose)
- branching glycogen -> Glycogen in the cytosol. 1,4-alpha-glucan branching enzyme (glycogen -> bglycogen) (EC 2.4.1.18), encoded by EABAIN_00615.
- Amylose <-> Glycogen in the cytosol. 1,4-alpha-glucan branching enzyme (EC 2.4.1.18), encoded by EABAIN_00615.

2-O-alpha-mannosyl-D-glycerate degradation
- ATP + Glycerate -> H+ + ADP + 2-Phospho-D-glycerate in the cytosol. ATP:(R)-glycerate 2-phosphotransferase (EC 2.7.1.31), encoded by EABAIN_04605.

pyruvate to cytochrome bo oxidase electron transfer
- H2O + Pyruvate + Ubiquinone-8 -> CO2 + Acetate + Ubiquinol-8 in the cytosol. pyruvic (cytochrome b1) dehydrogenase (EC 1.2.5.1, 1.2.2.2), encoded by EABAIN_06475 or EABAIN_11345.

acetoin degradation
- NAD + CoA + ACTN -> H+ + NADH + Acetyl-CoA + Acetaldehyde in the cytosol. acetyl-CoA:acetoin O-acetyltransferase (EC 2.3.1.190), encoded by EABAIN_00235.

L-malate degradation I
- H+ + L-Malate -> CO2 + L-Lactate in the cytosol. malolactic enzyme (EC 4.1.1.101), encoded by EABAIN_05255.

4-toluenecarboxylate degradation
- H+ + O2 + NADH + phenazine-1-carboxylic acid <-> H2O + CO2 + NAD + 1-hydroxyphenazine in the cytosol. 1-hydroxyphenazine synthase (EC 1.14.13.218), encoded by EABAIN_05235.

matairesinol biosynthesis
- 2 H2O + 4 Semidione -> O2 + 4 Benzenediol in the cytosol. Benzenediol:oxygen oxidoreductase (EC 1.10.3.2), encoded by EABAIN_12790.

sesamin biosynthesis
- 2 H2O + 4 Semidione -> O2 + 4 Benzenediol in the cytosol. Benzenediol:oxygen oxidoreductase (EC 1.10.3.2), encoded by EABAIN_12790.

gossypol biosynthesis
- 2 H2O + 4 Semidione -> O2 + 4 Benzenediol in the cytosol. Benzenediol:oxygen oxidoreductase (EC 1.10.3.2), encoded by EABAIN_12790.

justicidin B biosynthesis
- 2 H2O + 4 Semidione -> O2 + 4 Benzenediol in the cytosol. Benzenediol:oxygen oxidoreductase (EC 1.10.3.2), encoded by EABAIN_12790.

L-homomethionine biosynthesis
- L-Methionine + 2-Oxo acid <-> H+ + 4-methylthio 2-oxobutyrate + L-Amino acid in the cytosol. L-methionine:2-oxo-acid aminotransferase (EC 2.6.1.88), encoded by EABAIN_00200.

dimethylsulfoniopropanoate biosynthesis III (algae and phytoplankton)
- L-Methionine + 2-Oxo acid <-> H+ + 4-methylthio 2-oxobutyrate + L-Amino acid in the cytosol. L-methionine:2-oxo-acid aminotransferase (EC 2.6.1.88), encoded by EABAIN_00200.

conversion of succinate to propanoate
- H+ + L-methylmalonyl-CoA -> CO2 + Propionyl-CoA in the cytosol. methylmalonyl-CoA carboxy-lyase (EC 4.1.1.9), encoded by EABAIN_04200.

crotonyl-CoA/ethylmalonyl-CoA/hydroxybutyryl-CoA cycle (engineered)
- H+ + NADPH + Succinyl-CoA <-> NADP + CoA + 4-Oxobutanoate in the cytosol. succinate-semialdehyde:NADP+ oxidoreductase (CoA-acylating) (EC 1.2.1.76), encoded by EABAIN_11850.

succinate fermentation to butanoate
- H+ + NADPH + Succinyl-CoA <-> NADP + CoA + 4-Oxobutanoate in the cytosol. succinate-semialdehyde:NADP+ oxidoreductase (CoA-acylating) (EC 1.2.1.76), encoded by EABAIN_11850.

iso-bile acids biosynthesis II
- NADP + Lithocholate <-> H+ + NADPH + 3-Oxo-5beta-cholanate in the cytosol. lithocholate dehydrogenase (EC 1.1.1.392), encoded by EABAIN_04195.
- NADP + Deoxycholate <-> H+ + NADPH + (5beta,12alpha)-12-hydroxy-3-oxocholan-24-oate in the cytosol. 3alpha-hydroxycholanate dehydrogenase (NADP+) utilizing DCA (EC 1.1.1.392), encoded by EABAIN_04195.

L-alanine biosynthesis III
- L-Cysteine + a [ThiI sulfur-carrier protein]-L-cysteine -> L-Alanine + a ThiI persulfide in the cytosol. RXN-9787 (EC 2.8.1.7), encoded by EABAIN_02535 or EABAIN_09765 or EABAIN_10410.
- 2 Reducedferredoxin + a ThiI persulfide + Adenylated-ThiS-Proteins -> AMP + 2 Oxidizedferredoxin + a [ThiI sulfur-carrier protein]-L-cysteine + C-terminal Gly-NH-CH(2)-C(O)SH residue in the cytosol. RXN-9788 (EC 2.8.1.7), encoded by EABAIN_02535 or EABAIN_09765 or EABAIN_10410.

molybdopterin biosynthesis
- L-Cysteine + a [ThiI sulfur-carrier protein]-L-cysteine -> L-Alanine + a ThiI persulfide in the cytosol. RXN-9787 (EC 2.8.1.7), encoded by EABAIN_02535 or EABAIN_09765 or EABAIN_10410.
- 2 Reducedferredoxin + a ThiI persulfide + Adenylated-ThiS-Proteins -> AMP + 2 Oxidizedferredoxin + a [ThiI sulfur-carrier protein]-L-cysteine + C-terminal Gly-NH-CH(2)-C(O)SH residue in the cytosol. RXN-9788 (EC 2.8.1.7), encoded by EABAIN_02535 or EABAIN_09765 or EABAIN_10410.

[2Fe-2S] iron-sulfur cluster biosynthesis
- L-Cysteine + a [ThiI sulfur-carrier protein]-L-cysteine -> L-Alanine + a ThiI persulfide in the cytosol. RXN-9787 (EC 2.8.1.7), encoded by EABAIN_02535 or EABAIN_09765 or EABAIN_10410.
- 2 Reducedferredoxin + a ThiI persulfide + Adenylated-ThiS-Proteins -> AMP + 2 Oxidizedferredoxin + a [ThiI sulfur-carrier protein]-L-cysteine + C-terminal Gly-NH-CH(2)-C(O)SH residue in the cytosol. RXN-9788 (EC 2.8.1.7), encoded by EABAIN_02535 or EABAIN_09765 or EABAIN_10410.

tRNA-uridine 2-thiolation and selenation (bacteria)
- L-Cysteine + a [ThiI sulfur-carrier protein]-L-cysteine -> L-Alanine + a ThiI persulfide in the cytosol. RXN-9787 (EC 2.8.1.7), encoded by EABAIN_02535 or EABAIN_09765 or EABAIN_10410.
- 2 Reducedferredoxin + a ThiI persulfide + Adenylated-ThiS-Proteins -> AMP + 2 Oxidizedferredoxin + a [ThiI sulfur-carrier protein]-L-cysteine + C-terminal Gly-NH-CH(2)-C(O)SH residue in the cytosol. RXN-9788 (EC 2.8.1.7), encoded by EABAIN_02535 or EABAIN_09765 or EABAIN_10410.

bis(guanylyl molybdopterin) cofactor sulfurylation
- L-Cysteine + a [ThiI sulfur-carrier protein]-L-cysteine -> L-Alanine + a ThiI persulfide in the cytosol. RXN-9787 (EC 2.8.1.7), encoded by EABAIN_02535 or EABAIN_09765 or EABAIN_10410.
- 2 Reducedferredoxin + a ThiI persulfide + Adenylated-ThiS-Proteins -> AMP + 2 Oxidizedferredoxin + a [ThiI sulfur-carrier protein]-L-cysteine + C-terminal Gly-NH-CH(2)-C(O)SH residue in the cytosol. RXN-9788 (EC 2.8.1.7), encoded by EABAIN_02535 or EABAIN_09765 or EABAIN_10410.

cytidylyl molybdenum cofactor sulfurylation
- L-Cysteine + a [ThiI sulfur-carrier protein]-L-cysteine -> L-Alanine + a ThiI persulfide in the cytosol. RXN-9787 (EC 2.8.1.7), encoded by EABAIN_02535 or EABAIN_09765 or EABAIN_10410.
- 2 Reducedferredoxin + a ThiI persulfide + Adenylated-ThiS-Proteins -> AMP + 2 Oxidizedferredoxin + a [ThiI sulfur-carrier protein]-L-cysteine + C-terminal Gly-NH-CH(2)-C(O)SH residue in the cytosol. RXN-9788 (EC 2.8.1.7), encoded by EABAIN_02535 or EABAIN_09765 or EABAIN_10410.

INULIN-DEGRADATION
- H2O [cytosol] + ATP [cytosol] + (2,1-beta-D-fructan) [extracellular space] -> Phosphate [cytosol] + H+ [cytosol] + ADP [cytosol] + (2,1-beta-D-fructan) [cytosol]. TRANS-RXNAVI-26732.ce.brachyexp.NYSTOSE_NYSTOSE, encoded by EABAIN_01950 or EABAIN_10055 or EABAIN_12730.

heme b biosynthesis IV (Gram-positive bacteria)
- Fe2+ + Coproporphyrin III -> 2 H+ + Fe-coproporphyrin III in the cytosol. coproporphyrin ferrochelatase (EC 4.99.1.9), encoded by EABAIN_08090.
- 2 H+ + 2 H2O2 + Fe-coproporphyrin III -> 4 H2O + 2 CO2 + Heme in the cytosol. hydrogen peroxide-dependent heme synthase (EC 1.3.98.5), encoded by EABAIN_12780.

sulfoquinovose degradation I
- 6-deoxy-1-O-phosphonato-6-sulfonato-D-fructofuranose -> Glycerone-phosphate + 2-Hydroxy-3-oxopropane-1-sulfonate in the cytosol. sulfofructosephosphate aldolase (EC 4.1.2.57), encoded by EABAIN_10665.

sulfoquinovose degradation VI
- 6-deoxy-1-O-phosphonato-6-sulfonato-D-fructofuranose -> Glycerone-phosphate + 2-Hydroxy-3-oxopropane-1-sulfonate in the cytosol. sulfofructosephosphate aldolase (EC 4.1.2.57), encoded by EABAIN_10665.

(1,4)-beta-D-xylan degradation
- 9 H2O + Xylan-b-1-4-e0 -> 10 Xylose in the extracellular space. Extracellular xylooligosaccharide degradation (EC 3.2.1.37), encoded by EABAIN_07775.